nucleoside and nucleotide degradation (archaea) in an organism or community that the file does not name
Subsystem of HS (PaulineGHG/aucomana), a genome-scale metabolic model of an organism or community that the file does not name. It holds 4 reactions and 4 genes.

- adenosine + phosphate <=> adenine + α-D-ribose-1-phosphate in the cytosol. purine nucleoside phosphorylase, encoded by EcHS_A4619.
- guanosine + phosphate <=> guanine + α-D-ribose-1-phosphate in the cytosol. purine nucleoside phosphorylase, encoded by EcHS_A4619.
- phosphate + uridine <=> α-D-ribose-1-phosphate + uracil in the cytosol. uridine phosphorylase, encoded by (EcHS_A4055) or (EcHS_A4578).
- cytidine + ATP => CMP + ADP + H+ in the cytosol. uridine kinase, encoded by EcHS_A2206.